One subsystem of SRR9220656.asm1 (Gibbons-Lab/2021_microbiome_course_data), a genome-scale metabolic model of an organism or community that the file does not name: 5 reactions and 5 genes.
The model file names no subsystems; reactions are grouped by the subsystem or pathway that their identifiers have in BiGG, VMH, KEGG or MetaCyc, so a group may be only a fragment of its pathway.

1. 3  nucleotidase  guanosine 3  phosphate, EC 3.1.3.6
   Guanosine 3 phosphate + H2O <=> Guanosine + Phosphate  (cytosol)
   Genes: k141_34_11
   Rhea 27862, 27863; KEGG R02148; MetaNetX MNXR94936

2. Deoxycytidine kinase, EC 2.7.1.145, 2.7.1.213, 2.7.1.74
   ATP + Deoxycytidine => ADP + DCMP + H+  (cytosol)
   Genes: k141_103_2
   Rhea 46040, 46041; KEGG R01666; MetaNetX MNXR95433

3. Phosphoribosylformylglycinamidine synthase, EC 6.3.5.3
   ATP + N2-Formyl-N1-(5-phospho-D-ribosyl)glycinamide + L-Glutamine + H2O => ADP + 2-(Formamido)-N1-(5-phospho-D-ribosyl)acetamidine + L-Glutamate + 2 H+ + Phosphate  (cytosol)
   Genes: k141_1_109
   Rhea 17129, 17130; MetaNetX MNXR138721

4. Phosphoribosylaminoimidazole synthetase, EC 6.3.3.1
   ATP + 2-(Formamido)-N1-(5-phospho-D-ribosyl)acetamidine => ADP + 5-amino-1-(5-phospho-D-ribosyl)imidazole + H+ + Phosphate  (cytosol)
   Genes: k141_120_9
   Rhea 23032, 23033; MetaNetX MNXR138720

5. Uricase, EC 1.7.3.3
   2 H2O + O2 + Urate => Allantoin + CO2 + Hydrogen peroxide  (cytosol)
   Genes: k141_142_351
   Rhea 30651, 30652; MetaNetX MNXR105159

Genes: k141_34_11, k141_103_2, k141_120_9, k141_1_109, k141_142_351

Subsystem: Nucleotides and nucleic acids